One subsystem of Lactobacillus agilis strain UMNLA2 (Tjmoutinho/Lactobacillus), a genome-scale metabolic model of Ligilactobacillus agilis: 7 reactions and 4 genes.
The model file names no subsystems; reactions are grouped by the subsystem or pathway that their identifiers have in BiGG, VMH, KEGG or MetaCyc, so a group may be only a fragment of its pathway.

1. rxn04723, EC 1.2.1.-
   H2O + NAD + 3-Methylsalicylaldehyde ⇌ NADH + 2 H+ + 3-Methylsalicylate  (cytosol)
   Genes: 1601_._15_._peg_._1360

2. (2-naphthyl)methanol:NAD+ oxidoreductase, EC 1.1.1.1
   NAD + (2-Naphthyl)methanol ⇌ NADH + H+ + 2-Naphthaldehyde  (cytosol)
   Genes: 1601_._15_._peg_._1253 or 1601_._15_._peg_._14 or 1601_._15_._peg_._531

3. rxn04737, EC 1.2.1.-
   H2O + NAD + 2-Naphthaldehyde ⇌ NADH + 2 H+ + 2-Naphthoic acid  (cytosol)
   Genes: 1601_._15_._peg_._1360

4. salicylaldehyde:NAD+ oxidoreductase, EC 1.2.1.-, 1.2.1.65
   H2O + NAD + Salicylaldehyde ⇌ NADH + 2 H+ + SALC  (cytosol)
   Genes: 1601_._15_._peg_._1360

5. 1-hydroxymethylnaphthalene:NAD+ oxidoreductase, EC 1.1.1.1
   NAD + 1-Naphthalenemethanol ⇌ NADH + H+ + 1-Naphthaldehyde  (cytosol)
   Genes: 1601_._15_._peg_._1253 or 1601_._15_._peg_._14 or 1601_._15_._peg_._531

6. rxn04727, EC 1.2.1.-
   H2O + NAD + 1-Naphthaldehyde ⇌ NADH + 2 H+ + 1-Naphthoic acid  (cytosol)
   Genes: 1601_._15_._peg_._1360

7. rxn04744, EC 1.2.1.-
   H2O + NAD + 4-Hydroxymethylsalicylaldehyde ⇌ NADH + 2 H+ + 4-Hydroxymethylsalicylate  (cytosol)
   Genes: 1601_._15_._peg_._1360

Subsystem: Naphthalene degradation